Vitamin B6 metabolism in Spirochaeta smaragdinae (strain DSM 11293 / JCM 15392 / SEBR 4228)
Subsystem of Path2Models BMID000000140946, a genome-scale metabolic model of Spirochaeta smaragdinae (strain DSM 11293 / JCM 15392 / SEBR 4228). It holds 19 reactions and 16 genes.
The model assigns no subsystems; reactions are grouped by the KEGG pathway of their KEGG reaction, so a group may be only a fragment of its pathway. Arrows are two-way because the pipeline did not curate directions.

- H2O + pyridoxamine 5'-phosphate(1-) + dioxygen <=> NH4(+) + pyridoxal 5'-phosphate + hydrogen peroxide in the intracellular. Pyridoxamine-5'-phosphate:oxygen oxidoreductase (deaminating) (EC 1.4.3.5), encoded by Spirs_0592 or MetaCyc_GI0C_600_MONOMER or MetaCyc_GI0C_1492_MONOMER or MetaCyc_GI0C_3555_MONOMER. KEGG R00277.
- H2O + dioxygen + pyridoxaminium(1+) <=> NH4(+) + hydrogen peroxide + pyridoxal in the intracellular. Pyridoxamine:oxygen oxidoreductase (deaminating) (EC 1.4.3.5), encoded by Spirs_0592. KEGG R01710.
- H(+) + pyridoxal 5'-phosphate + ADP <=> ATP + pyridoxal in the intracellular. ATP:pyridoxal 5'-phosphotransferase (EC 2.7.1.35), encoded by Spirs_2288. KEGG R00174.
- dioxygen + pyridoxine <=> hydrogen peroxide + pyridoxal in the intracellular. Pyridoxine:oxygen oxidoreductase (deaminating) (EC 1.1.3.12, 1.4.3.5), encoded by Spirs_0592. KEGG R01711.
- H(+) + pyridoxal + NADPH <=> pyridoxine + NADP(+) in the intracellular. Pyridoxine:NADP+ 4-oxidoreductase (EC 1.1.1.65), encoded by Spirs_0592. KEGG R01708.
- H(+) + pyridoxine 5'-phosphate(2-) + ADP <=> ATP + pyridoxine in the intracellular. ATP:pyridoxine 5'-phosphotransferase (EC 2.7.1.-, 2.7.1.35), encoded by Spirs_2288. KEGG R01909.
- H2O + pyridoxine 5'-phosphate(2-) <=> pyridoxine + phosphate in the intracellular. pyridoxine-5'-phosphate phosphohydrolase (EC 3.1.3.74), encoded by Spirs_2288. KEGG R01911.
- pyridoxal + phosphate <=> pyridoxal 5'-phosphate + H2O in the intracellular. pyridoxal-5'-phosphate phosphohydrolase (EC 3.1.3.74), encoded by Spirs_2288. KEGG R00173.
- H(+) + pyridoxal 5'-phosphate + 3 H2O + L-glutamate + phosphate <=> D-ribulose 5-phosphate(2-) + L-glutamine zwitterion + D-glyceraldehyde 3-phosphate in the intracellular. Pyridoxal 5-phosphate synthase (EC 4.3.3.6), encoded by Spirs_3685 or Spirs_3684. KEGG R07456.
- dioxygen + pyridoxine 5'-phosphate(2-) <=> pyridoxal 5'-phosphate + hydrogen peroxide in the intracellular. Pyridoxine 5-phosphate:oxygen oxidoreductase (EC 1.4.3.5), encoded by Spirs_0592. KEGG R00278.
- H(+) + pyridoxamine 5'-phosphate(1-) + ADP <=> ATP + pyridoxaminium(1+) in the intracellular. ATP:pyridoxal 5'-phosphotransferase (EC 2.7.1.35), encoded by Spirs_2288. KEGG R02493.
- H2O + pyridoxamine 5'-phosphate(1-) <=> pyridoxaminium(1+) + phosphate in the intracellular. pyridoxamine-5'-phosphate phosphohydrolase (EC 3.1.3.74), encoded by Spirs_2288. KEGG R02494.
- 2 H(+) + (2S)-2-amino-3-oxo-4-(phosphonatooxy)butanoate <=> 3-ammonio-2-oxopropyl phosphate(1-) + CO(2) in the intracellular. R07406 (EC 1.1.1.262), no gene assigned. KEGG R07406.
- H(+) + 2 H2O + pyridoxine 5'-phosphate(2-) + phosphate <=> 3-ammonio-2-oxopropyl phosphate(1-) + 1-deoxy-D-xylulose 5-phosphate(2-) in the intracellular. pyridoxine 5'-phosphate synthase (EC 2.6.99.2), no gene assigned. KEGG R05838.
- H2O + 4-(phosphonooxy)-L-threonine <=> 4-hydroxy-L-threonine + phosphate in the intracellular. O-Phospho-4-hydroxy-L-threonine phospho-lyase (adding water) (EC 4.2.3.1), encoded by Spirs_0883 or Spirs_1384 or Spirs_3992. KEGG R05086.
- 2 H(+) + NADH(2-) + (2S)-2-amino-3-oxo-4-(phosphonatooxy)butanoate <=> 4-(phosphonooxy)-L-threonine + NAD(+) in the intracellular. NAD-dependent threonine 4-phosphate dehydrogenase (EC 1.1.1.262), encoded by Spirs_1670 or MetaCyc_GI0C_1694_MONOMER. KEGG R05681.
- H(+) + NADH(2-) + (R)-3-hydroxy-2-oxo-4-(phosphonatoooxy)butanoate <=> 4-O-phosphonato-D-erythronate(3-) + NAD(+) in the intracellular. 4-phospho-D-erythronate:NAD+ 2-oxidoreductase (EC 1.1.1.290), encoded by MetaCyc_GI0C_2170_MONOMER. KEGG R04210.
- H2O + D-erythrose 4-phosphate(2-) + NAD(+) <=> 2 H(+) + NADH(2-) + 4-O-phosphonato-D-erythronate(3-) in the intracellular. D-erythrose 4-phosphate:NAD+ oxidoreductase (EC 1.2.1.72), encoded by MetaCyc_GI0C_2481_MONOMER. KEGG R01825.
- 2-oxoglutarate + 4-(phosphonooxy)-L-threonine <=> (R)-3-hydroxy-2-oxo-4-(phosphonatoooxy)butanoate + L-glutamate in the intracellular. O-Phospho-4-hydroxy-L-threonine:2-oxoglutarate aminotransferase (EC 2.6.1.52), encoded by Spirs_2137 or MetaCyc_GI0C_2169_MONOMER. KEGG R05085.